# Cardiolipin Biosynthesis CL(i-16:0/17:0/i-21:0/23:0) (SMP0318156)

Organism: Mus musculus
Category: Metabolite Pathway / Metabolic

## Summary
Cardiolipin (CL) is an important component of the inner mitochondrial membrane where it constitutes about 20% of the total lipid composition. It is essential for the optimal function of numerous enzymes that are involved in mitochondrial energy metabolism (Wikipedia). Cardiolipin biosynthesis occurs mainly in the mitochondria, but there also exists an alternative synthesis route for CDP-diacylglycerol that takes place in the endoplasmic reticulum. This second route may supplement this pathway. All membrane-localized enzymes are coloured dark green in the image. First, dihydroxyacetone phosphate (or glycerone phosphate) from glycolysis is used by the cytosolic enzyme glycerol-3-phosphate dehydrogenase [NAD(+)] to synthesize sn-glycerol 3-phosphate. Second, the mitochondrial outer membrane enzyme glycerol-3-phosphate acyltransferase esterifies an acyl-group to the sn-1 position of sn-glycerol 3-phosphate to form 1-acyl-sn-glycerol 3-phosphate (lysophosphatidic acid or LPA). Third, the enzyme 1-acyl-sn-glycerol-3-phosphate acyltransferase converts LPA into phosphatidic acid (PA or 1,2-diacyl-sn-glycerol 3-phosphate) by esterifying an acyl-group to the sn-2 position of the glycerol backbone. PA is then transferred to the inner mitochondrial membrane to continue cardiolipin synthesis. Fourth, magnesium-dependent phosphatidate cytidylyltransferase catalyzes the conversion of PA into CDP-diacylglycerol. Fifth, CDP-diacylglycerol--glycerol-3-phosphate 3-phosphatidyltransferase synthesizes phosphatidylglycerophosphate (PGP). Sixth, phosphatidylglycerophosphatase and protein-tyrosine phosphatase dephosphorylates PGP to form phosphatidylglycerol (PG). Last, cardiolipin synthase catalyzes the synthesis of cardiolipin by transferring a phosphatidyl group from a second CDP-diacylglycerol to PG. It requires a divalent metal cation cofactor.

## Reactions among these elements
1. Dihydroxyacetone phosphate + NADH => Glycerol 3-phosphate + NAD; catalysed by Glycerol-3-phosphate dehydrogenase [NAD(+)], cytoplasmic (Gpd1)

## Proteins
Glycerol-3-phosphate dehydrogenase [NAD(+)], cytoplasmic (Gpd1, P13707); Glycerol-3-phosphate dehydrogenase [NAD(+)], cytoplasmic (Gpd1, Q5DTS5); 1-Acyl-sn-glycerol-3-phosphate acyltransferase epsilon (Agpat5, Q9D1E8); 1-acyl-sn-glycerol-3-phosphate acyltransferase epsilon (Agpat5, Q8CGN6); Phosphatidate cytidylyltransferase 2 (Cds2, Q99L43); Phosphatidate cytidylyltransferase 2 (Cds2, Q6NSU1); CDP-diacylglycerol--glycerol-3-phosphate 3-phosphatidyltransferase, mitochondrial (Pgs1, Q8BHF7); CDP-diacylglycerol--glycerol-3-phosphate 3-phosphatidyltransferase, mitochondrial (Pgs1, Q8R4R7); Phosphatidylglycerophosphatase and protein-tyrosine phosphatase 1 (Ptpmt1, Q66GT5); Phosphatidylglycerophosphatase and protein-tyrosine phosphatase 1 (Ptpmt1, Q9D622); Glycerol-3-phosphate acyltransferase; Cardiolipin synthase

## Genes in the diagram
Gpam, Crls1

## Metabolites
Coenzyme A; Cytidine monophosphate; Cytidine triphosphate; Dihydroxyacetone phosphate; Glycerol 3-phosphate; Heptadecanoyl-CoA; Hydrogen Ion; Isohexadecanoyl-CoA; NAD; NADH; PG(16:0/16:0); Phosphate; Pyrophosphate; Water

## References
PMID 3027100, PMID 3755721, PMID 3015943, PMID 1721057, PMID 16682971, PMID 16141072